reductive TCA cycle II in an organism or community that the file does not name
Subsystem of output_orthofinder_from_HS (PaulineGHG/aucomana), a genome-scale metabolic model of an organism or community that the file does not name. It holds 6 reactions and 14 genes.

1. aconitate hydratase 1 (ACONITATEDEHYDR-RXN)
   citrate <-> cis-aconitate + H2O  (cytosol)
   Genes: (SF1280) or (SF0115)

2. cis-aconitate hydratase (ACONITATEHYDR-RXN)
   cis-aconitate + H2O <-> D-threo-isocitrate  (cytosol)
   Genes: (SF1280) or (SF0115)

3. fumarate hydratase (FUMHYDR-RXN)
   (S)-malate <-> H2O + fumarate  (cytosol)
   Genes: (SF4101) or (SF1634) or (SF1635)

4. fumarate reductase, D subunit (R601-RXN)
   a menaquinol + fumarate <-> a menaquinone + succinate  (cytosol)
   Genes: (SF4312) or (SF4310) or (SF4311) or (SF4309)

5. succinate-CoA ligase (SUCCCOASYN-RXN)
   succinate + coenzyme A + ATP <-> succinyl-CoA + ADP + phosphate  (cytosol)
   Genes: (SF0569) or (SF0568)

6. malate dehydrogenase (oxaloacetate-decarboxylating) (MALATE-DEH-RXN)
   (S)-malate + NAD+ <-> oxaloacetate + NADH + H+  (cytosol)
   Genes: (SF3276) or (SF0751) or (SF1746)